Lipopolysaccharide biosynthesis - Halomonas sp. M1
KEGG pathway hamz00540
Organism: Halomonas sp. M1 (Prokaryotes > Bacteria > other Gammaproteobacteria > Halomonas)
Derived from the reference map by orthology, which does not show that the pathway is active here.
Only part of this genome's gene assignments is listed here.
Class: Metabolism > Glycan biosynthesis and metabolism

Lipopolysaccharide (LPS) is the major component of the outer membrane of Gram-negative bacteria consisting of three domains: a hydrophobic anchor called lipid A, a non-repeating core oligosaccharide (OS) and a repetitive glycan polymer called O-antigen or O-polysaccharide (O-PS). The enzymes for the biosynthesis of lipid A are well conserved among Gram-negative bacterial species. The core OS connecting lipid A with O-antigen is divided into inner and outer parts. Five core types, K-12 and R1-R4, are identified in Escherichia coli, with the common inner part composed of Kdo (ketodeoxyoctulosonic acid) and Hep (heptose) residues and the outer part made of various sugar residues. O-antigen is the most variable part used for serotyping of pathogenic Escherichia coli, where about 170 types are known. All three domains are involved in toxicity, pathogenicity, antimicrobial resistance and other activities.

## KDO2-lipid A biosynthesis, Raetz pathway, LpxL-LpxM type (module M00060, partly present)
Step 1: UDP-N-acetyl-alpha-D-glucosamine => UDP-3-O-(3-hydroxytetradecanoyl)-N-acetylglucosamine. (3R)-3-Hydroxytetradecanoyl-[acyl-carrier protein] + UDP-N-acetyl-alpha-D-glucosamine <=> Acyl-carrier protein + UDP-3-O-(3-hydroxytetradecanoyl)-N-acetylglucosamine (R04567, EC 2.3.1.129). Catalysed by UDP-N-acetylglucosamine acyltransferase: lpxA (P8S55_14020).
Step 2: UDP-3-O-(3-hydroxytetradecanoyl)-N-acetylglucosamine => UDP-3-O-(3-hydroxytetradecanoyl)-D-glucosamine. UDP-3-O-(3-hydroxytetradecanoyl)-N-acetylglucosamine + H2O <=> UDP-3-O-(3-hydroxytetradecanoyl)-D-glucosamine + Acetate (R04587, EC 3.5.1.108). Catalysed by UDP-3-O-[3-hydroxymyristoyl] N-acetylglucosamine deacetylase: lpxC (P8S55_03915).
Step 3: UDP-3-O-(3-hydroxytetradecanoyl)-D-glucosamine => UDP-2,3-bis(3-hydroxytetradecanoyl)glucosamine. UDP-3-O-(3-hydroxytetradecanoyl)-D-glucosamine + (3R)-3-Hydroxytetradecanoyl-[acyl-carrier protein] <=> UDP-2,3-bis(3-hydroxytetradecanoyl)glucosamine + Acyl-carrier protein (R04550, EC 2.3.1.191). Catalysed by UDP-3-O-[3-hydroxymyristoyl] glucosamine N-acyltransferase: lpxD (P8S55_14010).
Step 4: UDP-2,3-bis(3-hydroxytetradecanoyl)glucosamine => Lipid X. Reaction R04549.
Step 5: UDP-2,3-bis(3-hydroxytetradecanoyl)glucosamine + Lipid X => Lipid A disaccharide. UDP-2,3-bis(3-hydroxytetradecanoyl)glucosamine + Lipid X <=> UDP + Lipid A disaccharide (R04606, EC 2.4.1.182). Catalysed by lipid-A-disaccharide synthase: lpxB (P8S55_14025).
Step 6: Lipid A disaccharide => 2,3,2'3'-Tetrakis(3-hydroxytetradecanoyl)-D-glucosaminyl-1,6-beta-D-glucosamine 1,4'-bisphosphate. ATP + Lipid A disaccharide <=> ADP + 2,3,2'3'-Tetrakis(3-hydroxytetradecanoyl)-D-glucosaminyl-1,6-beta-D-glucosamine 1,4'-bisphosphate (R04657, EC 2.7.1.130). Catalysed by tetraacyldisaccharide 4'-kinase: lpxK (P8S55_03850).
Step 7: 2,3,2'3'-Tetrakis(3-hydroxytetradecanoyl)-D-glucosaminyl-1,6-beta-D-glucosamine 1,4'-bisphosphate => 3-Deoxy-D-manno-octulosonyl-lipid IV(A). 2,3,2'3'-Tetrakis(3-hydroxytetradecanoyl)-D-glucosaminyl-1,6-beta-D-glucosamine 1,4'-bisphosphate + CMP-3-deoxy-D-manno-octulosonate <=> 3-Deoxy-D-manno-octulosonyl-lipid IV(A) + CMP (R04658, EC 2.4.99.12). Catalysed by 3-deoxy-D-manno-octulosonic-acid transferase: waaA (P8S55_11440).
Step 8: 3-Deoxy-D-manno-octulosonyl-lipid IV(A) => KDO2-lipid IVA. 3-Deoxy-D-manno-octulosonyl-lipid IV(A) + CMP-3-deoxy-D-manno-octulosonate <=> KDO2-lipid IVA + CMP (R05074, EC 2.4.99.13). Catalysed by 3-deoxy-D-manno-octulosonic-acid transferase: waaA.
Step 9: KDO2-lipid IVA => Lauroyl-KDO2-lipid IV(A). Reaction R05146.
Step 10: Lauroyl-KDO2-lipid IV(A) => KDO2-lipid A. Reaction R05075.

## Further reactions
  3-Deoxy-D-manno-octulosonyl-lipid IV(A) + CMP-3-deoxy-D-manno-octulosonate <=> Di[3-deoxy-D-manno-octulosonyl]-lipid IV(A) + CMP (R06285, EC 2.4.99.13). Catalysed by 3-deoxy-D-manno-octulosonic-acid transferase: waaA.

## Other genes on the map
  waaF (P8S55_11395): lipopolysaccharide heptosyltransferase II [K02843; EC 2.4.99.24]
  P8S55_02985: O-antigen ligase family protein [K02847; EC 2.4.99.26]
